Folate Metabolism in Bacillus subtilis
Subsystem of Bacillus subtilis (jmcamza/biotech-strains-gems), a genome-scale metabolic model of Bacillus subtilis. It holds 9 reactions and 10 genes.
The model file names no subsystems; reactions are grouped by the subsystem or pathway that their identifiers have in BiGG, VMH, KEGG or MetaCyc, so a group may be only a fragment of its pathway.

reaction | equation | compartment | EC | gene rule | PMID
AKP1: Alkaline phosphatase  Dihydroneopterin | 2-Amino-4-hydroxy-6-(erythro-1,2,3-trihydroxypropyl)dihydropteridine triphosphate + 3 H2O -> Dihydroneopterin + 2 H+ + 3 Phosphate | cytosol | 3.1.3.1 | WP_013351657.1 | -
GCALDD: Glycolaldehyde dehydrogenase | Glycolaldehyde + H2O + NAD+ -> Glycolate + 2 H+ + NADH | cytosol | 1.2.1.21 | WP_013351336.1 or WP_013352526.1 or WP_014471263.1 | -
HPPK: 2-amino-4-hydroxy-6-hydroxymethyldihydropteridine diphosphokinase | ATP + 2 Amino 4 hydroxy 6 hydroxymethyl 7 8 dihydropteridine -> AMP + H+ + 2 Amino 4 hydroxy 6 hydroxymethyl 7 8 dihydropteridine diphosphate C7H8N5O8P2 | cytosol | - | WP_013350786.1 | -
FOLD3: Dihydropteroate synthase | 4-Aminobenzoate + 2 Amino 4 hydroxy 6 hydroxymethyl 7 8 dihydropteridine diphosphate C7H8N5O8P2 -> Dihydropteroate + Diphosphate | cytosol | 2.5.1.15 | WP_013350784.1 | -
MTHFD: Methylenetetrahydrofolate dehydrogenase (NADP) | 5,10-Methylenetetrahydrofolate + NADP+ <-> 5,10-Methenyltetrahydrofolate + NADPH | cytosol | 1.5.1.5 | WP_013352834.1 | -
MTHFC: Methenyltetrahydrofolate cyclohydrolase | H2O + 5,10-Methenyltetrahydrofolate <-> 10-Formyltetrahydrofolate + H+ | cytosol | 3.5.4.9 | WP_013352834.1 | -
MTHFR3: 5 10 methylenetetrahydrofolatereductase  NADPH | 2 H+ + 5,10-Methylenetetrahydrofolate + NADPH -> 5-Methyltetrahydrofolate + NADP+ | cytosol | 1.5.1.20 | WP_014470019.1 | -
DHFOR2: Dihydrofolate reductase | 7,8-Dihydrofolate + NADP+ <-> NADPH + Folate | cytosol | - | WP_013352601.1 | -
FOLR2: Folate reductase | NADPH + Folate -> 7,8-Dihydrofolate + NADP+ | cytosol | 1.5.1.3 | WP_014470248.1 | -